A KEGG organism pathway
Organism: Pseudomonas aeruginosa DK2 (Prokaryotes > Bacteria > other Gammaproteobacteria > Pseudomonas) (part 1 of 2)
Projected from a reference pathway through KEGG orthologs, so not all of it need apply to this organism.

Reaction sequence 1
1) L-Glutamate => L-Glutamyl-tRNA(Glu). tRNA(Glu) + L-Glutamate + ATP <=> L-Glutamyl-tRNA(Glu) + Diphosphate + AMP (R05578, EC 6.1.1.17). Catalysed by glutamyl-tRNA synthetase: gltX (PADK2_08660).
2) L-Glutamyl-tRNA(Glu) => (S)-4-Amino-5-oxopentanoate. L-Glutamyl-tRNA(Glu) + NADPH + H+ <=> (S)-4-Amino-5-oxopentanoate + tRNA(Glu) + NADP+ (R04109, EC 1.2.1.70). Catalysed by glutamyl-tRNA reductase: hemA (PADK2_24785).
3) (S)-4-Amino-5-oxopentanoate => 5-Aminolevulinate. 5-Aminolevulinate <=> (S)-4-Amino-5-oxopentanoate (R02272, EC 5.4.3.8). Catalysed by glutamate-1-semialdehyde 2,1-aminomutase: PADK2_03885, PADK2_04435, PADK2_29355.
4) 5-Aminolevulinate => Porphobilinogen. 2 5-Aminolevulinate <=> Porphobilinogen + 2 H2O (R00036, EC 4.2.1.24). Catalysed by porphobilinogen synthase: PADK2_27740.
5) Porphobilinogen => Hydroxymethylbilane. 4 Porphobilinogen + H2O <=> Hydroxymethylbilane + 4 Ammonia (R00084, EC 2.5.1.61). Catalysed by hydroxymethylbilane synthase: hemC (PADK2_27830).
6) Hydroxymethylbilane => Uroporphyrinogen III. Hydroxymethylbilane <=> Uroporphyrinogen III + H2O (R03165, EC 4.2.1.75). Catalysed by uroporphyrinogen-III synthase: PADK2_27825.
7) Uroporphyrinogen III => Coproporphyrinogen III. Uroporphyrinogen III <=> Coproporphyrinogen III + 4 CO2 (R03197, EC 4.1.1.37). Catalysed by uroporphyrinogen decarboxylase: hemE (PADK2_26665).
8) Coproporphyrinogen III => Protoporphyrinogen IX. Coproporphyrinogen III + Oxygen <=> Protoporphyrinogen IX + 2 CO2 + 2 H2O (R03220, EC 1.3.3.3). Catalysed by coproporphyrinogen III oxidase: PADK2_00120. Alternatively: Coproporphyrinogen III + 2 S-Adenosyl-L-methionine <=> Protoporphyrinogen IX + 2 CO2 + 2 L-Methionine + 2 5'-Deoxyadenosine (R06895, EC 1.3.98.3). Catalysed by oxygen-independent coproporphyrinogen III oxidase: PADK2_17990.
9) Protoporphyrinogen IX => Protoporphyrin. Protoporphyrinogen IX + 3 Acceptor <=> Protoporphyrin + 3 Reduced acceptor (R12605, EC 1.3.99.-). Catalysed by protoporphyrinogen IX oxidase: PADK2_03230.
10) Protoporphyrin => Heme. Protoporphyrin + Fe2+ <=> Heme + 2 H+ (R00310, EC 4.98.1.1). Catalysed by protoporphyrin/coproporphyrin ferrochelatase: hemH (PADK2_24730).

Reaction sequence 2
1) Cob(II)yrinate a,c diamide => Adenosyl cobyrinate a,c diamide. 2 ATP + 2 Cob(II)yrinate a,c diamide + [Reduced NADPH---hemoprotein reductase] <=> 2 Triphosphate + 2 Adenosyl cobyrinate a,c diamide + [Oxidized NADPH---hemoprotein reductase] (R12184, EC 2.5.1.17). Catalysed by cob(I)alamin adenosyltransferase: PADK2_22925; cob(I)alamin adenosyltransferase: PADK2_19285.
2) Adenosyl cobyrinate a,c diamide => Adenosyl cobyrinate hexaamide. Adenosyl cobyrinate a,c diamide + 4 L-Glutamine + 4 ATP + 4 H2O <=> Adenosyl cobyrinate hexaamide + 4 L-Glutamate + 4 Orthophosphate + 4 ADP (R05225, EC 6.3.5.10). Catalysed by adenosylcobyric acid synthase: PADK2_19260.
3) Adenosyl cobyrinate hexaamide => Adenosyl cobinamide. ATP + Adenosyl cobyrinate hexaamide + (R)-1-Aminopropan-2-ol <=> ADP + Orthophosphate + Adenosyl cobinamide (R07302, EC 6.3.1.10). Catalysed by cobalamin biosynthesis protein CobC: PADK2_19265; adenosylcobinamide-phosphate synthase: cobD (PADK2_19270).
4) Adenosyl cobinamide => Adenosyl cobinamide phosphate. Adenosyl cobinamide + ATP <=> Adenosyl cobinamide phosphate + ADP (R05221, EC 2.7.1.156). Catalysed by adenosylcobinamide kinase / adenosylcobinamide-phosphate guanylyltransferase: cobU (PADK2_19255). Alternatively: Adenosyl cobinamide + GTP <=> Adenosyl cobinamide phosphate + GDP (R06558, EC 2.7.1.156). Catalysed by adenosylcobinamide kinase / adenosylcobinamide-phosphate guanylyltransferase: cobU.
Alternative to steps 3-4: Adenosyl cobyrinate hexaamide => Adenosyl cobinamide phosphate. Adenosyl cobyrinate hexaamide + D-1-Aminopropan-2-ol O-phosphate + ATP <=> Adenosyl cobinamide phosphate + ADP + Orthophosphate (R06529, EC 6.3.1.10). Catalysed by cobalamin biosynthesis protein CobC: PADK2_19265; adenosylcobinamide-phosphate synthase: cobD.
5) Adenosyl cobinamide phosphate => Adenosine-GDP-cobinamide. Adenosyl cobinamide phosphate + GTP <=> Adenosine-GDP-cobinamide + Diphosphate (R05222, EC 2.7.7.62). Catalysed by adenosylcobinamide kinase / adenosylcobinamide-phosphate guanylyltransferase: cobU.
6) New starting compound: Dimethylbenzimidazole => N1-(5-Phospho-alpha-D-ribosyl)-5,6-dimethylbenzimidazole. Nicotinate D-ribonucleotide + Dimethylbenzimidazole <=> Nicotinate + N1-(5-Phospho-alpha-D-ribosyl)-5,6-dimethylbenzimidazole + H+ (R04148, EC 2.4.2.21). Catalysed by nicotinate-nucleotide--dimethylbenzimidazole phosphoribosyltransferase: cobT (PADK2_19250).
7) N1-(5-Phospho-alpha-D-ribosyl)-5,6-dimethylbenzimidazole => alpha-Ribazole. N1-(5-Phospho-alpha-D-ribosyl)-5,6-dimethylbenzimidazole + H2O <=> alpha-Ribazole + Orthophosphate (R04594, EC 3.1.3.73). Catalysed by alpha-ribazole phosphatase: PADK2_19245.
8) Adenosine-GDP-cobinamide + alpha-Ribazole => Cobamide coenzyme. Cobamide coenzyme + GMP <=> Adenosine-GDP-cobinamide + alpha-Ribazole (R05223, EC 2.7.8.26). Catalysed by adenosylcobinamide-GDP ribazoletransferase: cobS (PADK2_19240).

Reaction sequence 3
1) Malonyl-[acyl-carrier protein] => Malonyl-[acp] methyl ester. S-Adenosyl-L-methionine + Malonyl-[acyl-carrier protein] <=> S-Adenosyl-L-homocysteine + Malonyl-[acp] methyl ester (R09543, EC 2.1.1.197). Catalysed by malonyl-CoA O-methyltransferase: PADK2_02530.
2) Malonyl-[acp] methyl ester => 3-Ketoglutaryl-[acp] methyl ester. Malonyl-[acp] methyl ester + Malonyl-[acyl-carrier protein] <=> 3-Ketoglutaryl-[acp] methyl ester + CO2 + Acyl-carrier protein (R10115, EC 2.3.1.179, 2.3.1.41). Catalysed by 3-oxoacyl-[acyl-carrier-protein] synthase I: PADK2_00510, PADK2_17665; 3-oxoacyl-[acyl-carrier-protein] synthase II: PADK2_09530, PADK2_18795.
3) 3-Ketoglutaryl-[acp] methyl ester => 3-Hydroxyglutaryl-[acp] methyl ester. 3-Ketoglutaryl-[acp] methyl ester + NADPH + H+ <=> 3-Hydroxyglutaryl-[acp] methyl ester + NADP+ (R10116, EC 1.1.1.100). Catalysed by 3-oxoacyl-[acyl-carrier protein] reductase: fabG (PADK2_00915), PADK2_03880, fabG (PADK2_09520), PADK2_18375, fabG (PADK2_22870), fabG (PADK2_25405), PADK2_29360.
4) 3-Hydroxyglutaryl-[acp] methyl ester => Enoylglutaryl-[acp] methyl ester. 3-Hydroxyglutaryl-[acp] methyl ester <=> Enoylglutaryl-[acp] methyl ester + H2O (R10117, EC 4.2.1.59). Catalysed by 3-hydroxyacyl-[acyl-carrier-protein] dehydratase: fabZ (PADK2_06115).
5) Enoylglutaryl-[acp] methyl ester => Glutaryl-[acp] methyl ester. Enoylglutaryl-[acp] methyl ester + NADPH + H+ <=> Glutaryl-[acp] methyl ester + NADP+ (R10118, EC 1.3.1.10). Catalysed by enoyl-[acyl-carrier protein] reductase I: PADK2_16635.
6) Glutaryl-[acp] methyl ester => 3-Ketopimeloyl-[acp] methyl ester. Glutaryl-[acp] methyl ester + Malonyl-[acyl-carrier protein] <=> 3-Ketopimeloyl-[acp] methyl ester + CO2 + Acyl-carrier protein (R10119, EC 2.3.1.179, 2.3.1.41). Catalysed by 3-oxoacyl-[acyl-carrier-protein] synthase I: PADK2_00510, PADK2_17665; 3-oxoacyl-[acyl-carrier-protein] synthase II: PADK2_09530, PADK2_18795.
7) 3-Ketopimeloyl-[acp] methyl ester => 3-Hydroxypimeloyl-[acp] methyl ester. 3-Ketopimeloyl-[acp] methyl ester + NADPH + H+ <=> 3-Hydroxypimeloyl-[acp] methyl ester + NADP+ (R10120, EC 1.1.1.100). Catalysed by 3-oxoacyl-[acyl-carrier protein] reductase: fabG, PADK2_03880, PADK2_18375, PADK2_29360.
8) 3-Hydroxypimeloyl-[acp] methyl ester => Enoylpimeloyl-[acp] methyl ester. 3-Hydroxypimeloyl-[acp] methyl ester <=> Enoylpimeloyl-[acp] methyl ester + H2O (R10121, EC 4.2.1.59). Catalysed by 3-hydroxyacyl-[acyl-carrier-protein] dehydratase: fabZ.
9) Enoylpimeloyl-[acp] methyl ester => Pimeloyl-[acyl-carrier protein] methyl ester. Enoylpimeloyl-[acp] methyl ester + NADPH + H+ <=> Pimeloyl-[acyl-carrier protein] methyl ester + NADP+ (R10122, EC 1.3.1.10). Catalysed by enoyl-[acyl-carrier protein] reductase I: PADK2_16635.
10) Pimeloyl-[acyl-carrier protein] methyl ester => Pimeloyl-[acyl-carrier protein]. Pimeloyl-[acyl-carrier protein] methyl ester + H2O <=> Pimeloyl-[acyl-carrier protein] + Methanol (R09725, EC 3.1.1.85). Catalysed by pimeloyl-[acyl-carrier protein] methyl ester esterase: PADK2_02525.

Reaction sequence 4
1) GTP => 2,5-Diamino-6-(5-phospho-D-ribosylamino)pyrimidin-4(3H)-one. GTP + 4 H2O <=> Formate + 2,5-Diamino-6-(5-phospho-D-ribosylamino)pyrimidin-4(3H)-one + 2 Orthophosphate (R00425, EC 3.5.4.25). Catalysed by GTP cyclohydrolase II: ribA (PADK2_04090); 3,4-dihydroxy 2-butanone 4-phosphate synthase / GTP cyclohydrolase II: PADK2_04055.
2) 2,5-Diamino-6-(5-phospho-D-ribosylamino)pyrimidin-4(3H)-one => 5-Amino-6-(5'-phosphoribosylamino)uracil. 2,5-Diamino-6-(5-phospho-D-ribosylamino)pyrimidin-4(3H)-one + H2O <=> 5-Amino-6-(5'-phosphoribosylamino)uracil + Ammonia (R03459, EC 3.5.4.26). Catalysed by diaminohydroxyphosphoribosylaminopyrimidine deaminase / 5-amino-6-(5-phosphoribosylamino)uracil reductase: PADK2_04045.
3) 5-Amino-6-(5'-phosphoribosylamino)uracil => 5-Amino-6-(5'-phospho-D-ribitylamino)uracil. 5-Amino-6-(5'-phospho-D-ribitylamino)uracil + NADP+ <=> 5-Amino-6-(5'-phosphoribosylamino)uracil + NADPH + H+ (R03458, EC 1.1.1.193). Catalysed by diaminohydroxyphosphoribosylaminopyrimidine deaminase / 5-amino-6-(5-phosphoribosylamino)uracil reductase: PADK2_04045.
4) 5-Amino-6-(5'-phospho-D-ribitylamino)uracil => 5-Amino-6-(1-D-ribitylamino)uracil. 5-Amino-6-(5'-phospho-D-ribitylamino)uracil + H2O <=> 5-Amino-6-(1-D-ribitylamino)uracil + Orthophosphate (R07280, EC 3.1.3.104). Catalysed by FMN hydrolase / 5-amino-6-(5-phospho-D-ribitylamino)uracil phosphatase: PADK2_27940.
5) New starting compound: D-Ribulose 5-phosphate => L-3,4-Dihydroxybutan-2-one 4-phosphate. D-Ribulose 5-phosphate <=> L-3,4-Dihydroxybutan-2-one 4-phosphate + Formate (R07281, EC 4.1.99.12). Catalysed by 3,4-dihydroxy 2-butanone 4-phosphate synthase / GTP cyclohydrolase II: PADK2_04055.
6) 5-Amino-6-(1-D-ribitylamino)uracil + L-3,4-Dihydroxybutan-2-one 4-phosphate => 6,7-Dimethyl-8-(D-ribityl)lumazine. 5-Amino-6-(1-D-ribitylamino)uracil + L-3,4-Dihydroxybutan-2-one 4-phosphate <=> 6,7-Dimethyl-8-(D-ribityl)lumazine + 2 H2O + Orthophosphate (R04457, EC 2.5.1.78). Catalysed by 6,7-dimethyl-8-ribityllumazine synthase: ribH (PADK2_04060).
7) 6,7-Dimethyl-8-(D-ribityl)lumazine => Riboflavin. 2 6,7-Dimethyl-8-(D-ribityl)lumazine <=> Riboflavin + 5-Amino-6-(1-D-ribitylamino)uracil (R00066, EC 2.5.1.9). Catalysed by riboflavin synthase: PADK2_04050.
8) Riboflavin => FMN. ATP + Riboflavin <=> ADP + FMN (R00549, EC 2.7.1.26). Catalysed by riboflavin kinase / FMN adenylyltransferase: PADK2_24235.
9) FMN => FAD. ATP + FMN <=> Diphosphate + FAD (R00161, EC 2.7.7.2). Catalysed by riboflavin kinase / FMN adenylyltransferase: PADK2_24235.

Reaction sequence 5
1) Chorismate <=> 4-Hydroxybenzoate. 4-Hydroxybenzoate + Pyruvate <=> Chorismate (R01302, EC 4.1.3.40). Catalysed by chorismate lyase: PADK2_28520.
2) 4-Hydroxybenzoate + all-trans-Polyprenyl diphosphate => 4-Hydroxy-3-polyprenylbenzoate. all-trans-Polyprenyl diphosphate + 4-Hydroxybenzoate <=> 4-Hydroxy-3-polyprenylbenzoate + Diphosphate (R05000, EC 2.5.1.39). Catalysed by 4-hydroxybenzoate polyprenyltransferase: ubiA (PADK2_28525).
3) 4-Hydroxy-3-polyprenylbenzoate => 2-Polyprenylphenol. 2-Polyprenylphenol + CO2 <=> 4-Hydroxy-3-polyprenylbenzoate (R04985, EC 4.1.1.98). Catalysed by 4-hydroxy-3-polyprenylbenzoate decarboxylase: PADK2_27710; flavin prenyltransferase: PADK2_04230.
4) 2-Polyprenylphenol => 2-Polyprenyl-6-hydroxyphenol. 2-Polyprenylphenol + NADPH + H+ + Oxygen <=> 2-Polyprenyl-6-hydroxyphenol + NADP+ + H2O (R08768, EC 1.14.13.240). Catalysed by 2-polyprenylphenol 6-hydroxylase: PADK2_27625.
5) 2-Polyprenyl-6-hydroxyphenol => 2-Polyprenyl-6-methoxyphenol. 2-Polyprenyl-6-hydroxyphenol + S-Adenosyl-L-methionine <=> 2-Polyprenyl-6-methoxyphenol + S-Adenosyl-L-homocysteine (R08769, EC 2.1.1.222). Catalysed by 2-polyprenyl-6-hydroxyphenyl methylase / 3-demethylubiquinone-9 3-methyltransferase: PADK2_08480.
6) 2-Polyprenyl-6-methoxyphenol => 2-Methoxy-6-all-trans-polyprenyl-1,4-benzoquinol. 2-Polyprenyl-6-methoxyphenol + Oxygen <=> 2-Methoxy-6-all-trans-polyprenyl-1,4-benzoquinol + H2O (R12658, EC 1.14.13.-). Catalysed by 2-octaprenyl-6-methoxyphenol hydroxylase: PADK2_27635.
7) 2-Methoxy-6-all-trans-polyprenyl-1,4-benzoquinol => 5-Methoxy-2-methyl-3-(all-trans-polyprenyl)benzene-1,4-diol. S-Adenosyl-L-methionine + 2-Methoxy-6-all-trans-polyprenyl-1,4-benzoquinol <=> S-Adenosyl-L-homocysteine + 5-Methoxy-2-methyl-3-(all-trans-polyprenyl)benzene-1,4-diol (R09737, EC 2.1.1.201). Catalysed by demethylmenaquinone methyltransferase / 2-methoxy-6-polyprenyl-1,4-benzoquinol methylase: ubiE (PADK2_26810).
8) 5-Methoxy-2-methyl-3-(all-trans-polyprenyl)benzene-1,4-diol => 3-Demethylubiquinol. 5-Methoxy-2-methyl-3-(all-trans-polyprenyl)benzene-1,4-diol + Reduced acceptor + Oxygen <=> 3-Demethylubiquinol + Acceptor + H2O (R12067, EC 1.14.99.60). Catalysed by 3-demethoxyubiquinol 3-hydroxylase: PADK2_03200.
9) 3-Demethylubiquinol => Ubiquinol. S-Adenosyl-L-methionine + 3-Demethylubiquinol <=> S-Adenosyl-L-homocysteine + Ubiquinol (R12657, EC 2.1.1.64). Catalysed by 2-polyprenyl-6-hydroxyphenyl methylase / 3-demethylubiquinone-9 3-methyltransferase: PADK2_08480.

Reaction sequence 6
1) L-Glutamyl-tRNA(Glu) => (S)-4-Amino-5-oxopentanoate. Reaction R04109 (hemA), as in step 2 of reaction sequence 1.
2) (S)-4-Amino-5-oxopentanoate => 5-Aminolevulinate. Reaction R02272 (PADK2_03885, PADK2_04435, PADK2_29355), as in step 3 of reaction sequence 1.
3) 5-Aminolevulinate => Porphobilinogen. Reaction R00036 (PADK2_27740), as in step 4 of reaction sequence 1.
4) Porphobilinogen => Hydroxymethylbilane. Reaction R00084 (hemC), as in step 5 of reaction sequence 1.
5) Hydroxymethylbilane => Uroporphyrinogen III. Reaction R03165 (PADK2_27825), as in step 6 of reaction sequence 1.
6) Uroporphyrinogen III => Precorrin 2. 2 S-Adenosyl-L-methionine + Uroporphyrinogen III <=> 2 S-Adenosyl-L-homocysteine + Precorrin 2 (R03194, EC 2.1.1.107). Catalysed by uroporphyrin-III C-methyltransferase / precorrin-2 dehydrogenase / sirohydrochlorin ferrochelatase: PADK2_11605; uroporphyrin-III C-methyltransferase: PADK2_02565, PADK2_16790; uroporphyrin-III C-methyltransferase: PADK2_27820.
7) Precorrin 2 => Sirohydrochlorin. Precorrin 2 + NAD+ <=> Sirohydrochlorin + NADH + H+ (R03947, EC 1.3.1.76). Catalysed by uroporphyrin-III C-methyltransferase / precorrin-2 dehydrogenase / sirohydrochlorin ferrochelatase: PADK2_11605.
8) Sirohydrochlorin => Siroheme. Siroheme + 2 H+ <=> Fe2+ + Sirohydrochlorin (R02864, EC 4.99.1.4). Catalysed by uroporphyrin-III C-methyltransferase / precorrin-2 dehydrogenase / sirohydrochlorin ferrochelatase: PADK2_11605.

Reaction sequence 7
1) Chorismate <=> 4-Hydroxybenzoate. Reaction R01302 (PADK2_28520), as in step 1 of reaction sequence 5.
2) 4-Hydroxybenzoate + all-trans-Polyprenyl diphosphate => 4-Hydroxy-3-polyprenylbenzoate. Reaction R05000 (ubiA), as in step 2 of reaction sequence 5.
3) 4-Hydroxy-3-polyprenylbenzoate => 2-Polyprenylphenol. Reaction R04985 (PADK2_27710, PADK2_04230), as in step 3 of reaction sequence 5.
4) 2-Polyprenylphenol => 2-Polyprenyl-6-hydroxyphenol. 2-Polyprenylphenol + Prephenate + Acceptor <=> 2-Polyprenyl-6-hydroxyphenol + Phenylpyruvate + CO2 + Reduced acceptor (R13439, EC 1.97.1.15). Catalysed by 2-(all-trans-polyprenyl)phenol 6-hydroxylase (prephenate) UbiU: PADK2_04760; 2-(all-trans-polyprenyl)phenol 6-hydroxylase (prephenate) UbiV: PADK2_04765.
5) 2-Polyprenyl-6-hydroxyphenol => 2-Polyprenyl-6-methoxyphenol. Reaction R08769 (PADK2_08480), as in step 5 of reaction sequence 5.
6) 2-Polyprenyl-6-methoxyphenol => 2-Methoxy-6-all-trans-polyprenyl-1,4-benzoquinol. 2-Polyprenyl-6-methoxyphenol + Prephenate + Acceptor <=> 2-Methoxy-6-all-trans-polyprenyl-1,4-benzoquinol + Phenylpyruvate + CO2 + Reduced acceptor (R13440, EC 1.97.1.15). Catalysed by 2-(all-trans-polyprenyl)phenol 6-hydroxylase (prephenate) UbiU: PADK2_04760; 2-(all-trans-polyprenyl)phenol 6-hydroxylase (prephenate) UbiV: PADK2_04765.
7) 2-Methoxy-6-all-trans-polyprenyl-1,4-benzoquinol => 5-Methoxy-2-methyl-3-(all-trans-polyprenyl)benzene-1,4-diol. Reaction R09737 (ubiE), as in step 7 of reaction sequence 5.
8) 5-Methoxy-2-methyl-3-(all-trans-polyprenyl)benzene-1,4-diol => 3-Demethylubiquinol. 5-Methoxy-2-methyl-3-(all-trans-polyprenyl)benzene-1,4-diol + Prephenate + Acceptor <=> 3-Demethylubiquinol + Phenylpyruvate + CO2 + Reduced acceptor (R13441, EC 1.97.1.15). Catalysed by 2-(all-trans-polyprenyl)phenol 6-hydroxylase (prephenate) UbiU: PADK2_04760; 2-(all-trans-polyprenyl)phenol 6-hydroxylase (prephenate) UbiV: PADK2_04765.
9) 3-Demethylubiquinol => Ubiquinol. Reaction R12657 (PADK2_08480), as in step 9 of reaction sequence 5.

Reaction sequence 8 (genes listed for only part of it)
1) GTP => Formamidopyrimidine nucleoside triphosphate. GTP + H2O <=> Formamidopyrimidine nucleoside triphosphate (R00428, EC 3.5.4.16). Catalysed by GTP cyclohydrolase IA: PADK2_07075, folE (PADK2_17335); GTP cyclohydrolase IB: PADK2_29435.
2) Formamidopyrimidine nucleoside triphosphate => 2,5-Diaminopyrimidine nucleoside triphosphate. Formamidopyrimidine nucleoside triphosphate + H2O <=> 2,5-Diaminopyrimidine nucleoside triphosphate + Formate (R05046, EC 3.5.4.16). Catalysed by GTP cyclohydrolase IA: PADK2_07075, folE; GTP cyclohydrolase IB: PADK2_29435.
3) 2,5-Diaminopyrimidine nucleoside triphosphate <=> 2,5-Diamino-6-(5'-triphosphoryl-3',4'-trihydroxy-2'-oxopentyl)-amino-4-oxopyrimidine (R05048, EC 3.5.4.16). Catalysed by GTP cyclohydrolase IA: PADK2_07075, folE; GTP cyclohydrolase IB: PADK2_29435.
4) 2,5-Diamino-6-(5'-triphosphoryl-3',4'-trihydroxy-2'-oxopentyl)-amino-4-oxopyrimidine => 7,8-Dihydroneopterin 3'-triphosphate. 7,8-Dihydroneopterin 3'-triphosphate + H2O <=> 2,5-Diamino-6-(5'-triphosphoryl-3',4'-trihydroxy-2'-oxopentyl)-amino-4-oxopyrimidine (R04639, EC 3.5.4.16). Catalysed by GTP cyclohydrolase IA: PADK2_07075, folE; GTP cyclohydrolase IB: PADK2_29435.
5) 7,8-Dihydroneopterin 3'-triphosphate => Dihydroneopterin phosphate. Reaction R04638. No gene is listed for this step.
6) Dihydroneopterin phosphate => 7,8-Dihydroneopterin. Reaction R04621. No gene is listed for this step.
Alternative to steps 5-6: 7,8-Dihydroneopterin 3'-triphosphate => 7,8-Dihydroneopterin. 7,8-Dihydroneopterin 3'-triphosphate + 3 H2O <=> 7,8-Dihydroneopterin + 3 Orthophosphate (R04620, EC 3.1.3.1). Catalysed by alkaline phosphatase: PADK2_07805; alkaline phosphatase D: PADK2_04775.
7) 7,8-Dihydroneopterin => 6-(Hydroxymethyl)-7,8-dihydropterin. 7,8-Dihydroneopterin <=> Glycolaldehyde + 6-(Hydroxymethyl)-7,8-dihydropterin (R03504, EC 4.1.2.25). Catalysed by 7,8-dihydroneopterin aldolase/epimerase/oxygenase: PADK2_02935.
8) 6-(Hydroxymethyl)-7,8-dihydropterin => 6-Hydroxymethyl-7,8-dihydropterin diphosphate. ATP + 6-(Hydroxymethyl)-7,8-dihydropterin <=> AMP + 6-Hydroxymethyl-7,8-dihydropterin diphosphate (R03503, EC 2.7.6.3). Catalysed by 2-amino-4-hydroxy-6-hydroxymethyldihydropteridine diphosphokinase: PADK2_02940, PADK2_25110.
9) From the product of step 7: 6-(Hydroxymethyl)-7,8-dihydropterin => Dihydropteroate. 6-(Hydroxymethyl)-7,8-dihydropterin + 4-Aminobenzoate <=> Dihydropteroate + H2O (R03066, EC 2.5.1.15). Catalysed by dihydropteroate synthase: PADK2_25220.
10) From the product of step 8: 6-Hydroxymethyl-7,8-dihydropterin diphosphate => Dihydropteroate. 6-Hydroxymethyl-7,8-dihydropterin diphosphate + 4-Aminobenzoate <=> Diphosphate + Dihydropteroate (R03067, EC 2.5.1.15). Catalysed by dihydropteroate synthase: PADK2_25220.
11) Dihydropteroate => Dihydrofolate. ATP + Dihydropteroate + L-Glutamate <=> ADP + Orthophosphate + Dihydrofolate (R02237, EC 6.3.2.12, 6.3.2.17). Catalysed by dihydrofolate synthase / folylpolyglutamate synthase: PADK2_08780.
12) Dihydrofolate <=> Tetrahydrofolate. Tetrahydrofolate + NAD+ <=> Dihydrofolate + NADH + H+ (R00936, EC 1.5.1.3). Catalysed by dihydrofolate reductase: PADK2_01755. Alternatively: Tetrahydrofolate + NADP+ <=> Dihydrofolate + NADPH + H+ (R00939, EC 1.5.1.3). Catalysed by dihydrofolate reductase: PADK2_01755.

Reaction sequence 9
1) D-Erythrose 4-phosphate <=> 4-Phospho-D-erythronate. D-Erythrose 4-phosphate + NAD+ + H2O <=> 4-Phospho-D-erythronate + NADH + H+ (R01825, EC 1.2.1.72). Catalysed by D-erythrose 4-phosphate dehydrogenase: PADK2_02780.
2) 4-Phospho-D-erythronate <=> 2-Oxo-3-hydroxy-4-phosphobutanoate. 4-Phospho-D-erythronate + NAD+ <=> 2-Oxo-3-hydroxy-4-phosphobutanoate + NADH + H+ (R04210, EC 1.1.1.290). Catalysed by erythronate-4-phosphate dehydrogenase: PADK2_18785.
3) 2-Oxo-3-hydroxy-4-phosphobutanoate <=> O-Phospho-4-hydroxy-L-threonine. O-Phospho-4-hydroxy-L-threonine + 2-Oxoglutarate <=> 2-Oxo-3-hydroxy-4-phosphobutanoate + L-Glutamate (R05085, EC 2.6.1.52). Catalysed by phosphoserine aminotransferase: PADK2_08500.
4) O-Phospho-4-hydroxy-L-threonine => 2-Amino-3-oxo-4-phosphonooxybutyrate. O-Phospho-4-hydroxy-L-threonine + NAD+ <=> 2-Amino-3-oxo-4-phosphonooxybutyrate + NADH + H+ (R05681, EC 1.1.1.262). Catalysed by 4-hydroxythreonine-4-phosphate dehydrogenase: pdxA (PADK2_02990), pdxA (PADK2_14595).
5) 2-Amino-3-oxo-4-phosphonooxybutyrate => 3-Amino-2-oxopropyl phosphate. 2-Amino-3-oxo-4-phosphonooxybutyrate <=> 3-Amino-2-oxopropyl phosphate + CO2 (R07406, EC 1.1.1.262). Catalysed by 4-hydroxythreonine-4-phosphate dehydrogenase: pdxA.
6) 3-Amino-2-oxopropyl phosphate => Pyridoxine phosphate. 3-Amino-2-oxopropyl phosphate + 1-Deoxy-D-xylulose 5-phosphate <=> Pyridoxine phosphate + Orthophosphate + 2 H2O (R05838, EC 2.6.99.2). Catalysed by pyridoxine 5-phosphate synthase: PADK2_21825.
7) Pyridoxine phosphate => Pyridoxal phosphate. Pyridoxine phosphate + Oxygen <=> Hydrogen peroxide + Pyridoxal phosphate (R00278, EC 1.4.3.5). Catalysed by pyridoxamine 5'-phosphate oxidase: PADK2_20440.

Reaction sequence 10
1) UMP <=> UDP. ATP + UMP <=> ADP + UDP (R00158, EC 2.7.4.22). Catalysed by uridylate kinase: pyrH (PADK2_06070).
2) UDP <=> UTP. ATP + UDP <=> ADP + UTP (R00156, EC 2.7.4.6). Catalysed by nucleoside-diphosphate kinase: PADK2_05290.
3) UTP => CTP. ATP + UTP + Ammonia <=> ADP + Orthophosphate + CTP (R00571, EC 6.3.4.2). Catalysed by CTP synthase: pyrG (PADK2_06155). Alternatively: ATP + UTP + L-Glutamine + H2O <=> ADP + Orthophosphate + CTP + L-Glutamate (R00573, EC 6.3.4.2). Catalysed by CTP synthase: pyrG.
4) CTP <=> CDP. ATP + CDP <=> ADP + CTP (R00570, EC 2.7.4.6). Catalysed by nucleoside-diphosphate kinase: PADK2_05290.

Reaction sequence 11
1) L-Aspartate => Iminoaspartate. L-Aspartate + Oxygen <=> Iminoaspartate + Hydrogen peroxide (R00481, EC 1.4.3.16). Catalysed by L-aspartate oxidase: PADK2_21890.
2) Iminoaspartate => Quinolinate. Quinolinate + 2 H2O + Orthophosphate <=> Iminoaspartate + Glycerone phosphate (R04292, EC 2.5.1.72). Catalysed by quinolinate synthase: PADK2_20720.
3) Quinolinate => Nicotinate D-ribonucleotide. Nicotinate D-ribonucleotide + Diphosphate + CO2 <=> Quinolinate + 5-Phospho-alpha-D-ribose 1-diphosphate (R03348, EC 2.4.2.19). Catalysed by nicotinate-nucleotide pyrophosphorylase (carboxylating): PADK2_23550.
4) Nicotinate D-ribonucleotide => Deamino-NAD+. ATP + Nicotinate D-ribonucleotide <=> Diphosphate + Deamino-NAD+ (R03005, EC 2.7.7.18). Catalysed by nicotinate-nucleotide adenylyltransferase: nadD (PADK2_04295), PADK2_26075.
5) Deamino-NAD+ => NAD+. ATP + Deamino-NAD+ + Ammonia <=> AMP + Diphosphate + NAD+ (R00189, EC 6.3.1.5). Catalysed by NAD+ synthase: nadE (PADK2_26090).

Reaction sequence 12
1) L-Valine <=> 3-Methyl-2-oxobutanoic acid. L-Valine + 2-Oxoglutarate <=> 3-Methyl-2-oxobutanoic acid + L-Glutamate (R01214, EC 2.6.1.42). Catalysed by branched-chain amino acid aminotransferase: PADK2_26560.
2) 3-Methyl-2-oxobutanoic acid => 2-Dehydropantoate. 5,10-Methylenetetrahydrofolate + 3-Methyl-2-oxobutanoic acid + H2O <=> Tetrahydrofolate + 2-Dehydropantoate (R01226, EC 2.1.2.11). Catalysed by 3-methyl-2-oxobutanoate hydroxymethyltransferase: panB (PADK2_17720), panB (PADK2_25115).
3) 2-Dehydropantoate => (R)-Pantoate. (R)-Pantoate + NADP+ <=> 2-Dehydropantoate + NADPH + H+ (R02472, EC 1.1.1.169). Catalysed by 2-dehydropantoate 2-reductase: PADK2_16925, PADK2_22915.
4) New starting compound: L-Aspartate => beta-Alanine. L-Aspartate <=> beta-Alanine + CO2 (R00489, EC 4.1.1.11). Catalysed by aspartate 1-decarboxylase: PADK2_25125.
5) (R)-Pantoate + beta-Alanine => Pantothenate. ATP + (R)-Pantoate + beta-Alanine <=> AMP + Diphosphate + Pantothenate (R02473, EC 6.3.2.1). Catalysed by pantoate--beta-alanine ligase: panC (PADK2_25120).

Reaction sequence 13
1) Pantothenate => D-4'-Phosphopantothenate. ATP + Pantothenate <=> ADP + D-4'-Phosphopantothenate (R03018, EC 2.7.1.33). Catalysed by type III pantothenate kinase: PADK2_03275.

The pathway described above: Biosynthesis of cofactors - Pseudomonas aeruginosa DK2
KEGG pathway pdk01240
Class: Pathway map
